A KEGG organism pathway
Organism: Enterobacter sp. Crenshaw (Prokaryotes > Bacteria > Enterobacteria > Enterobacter)
Projected from a reference pathway through KEGG orthologs, so not all of it need apply to this organism.
Only part of this genome's gene assignments is listed here. (part 1 of 2)

## Reaction sequence 1
(1) Sulfate <=> Adenylyl sulfate. ATP + Sulfate <=> Diphosphate + Adenylyl sulfate (R00529, EC 2.7.7.4). Catalysed by sulfate adenylyltransferase subunit 1: cysN (NWV12_17500); sulfate adenylyltransferase subunit 2: cysD (NWV12_17505).
(2) Adenylyl sulfate <=> 3'-Phosphoadenylyl sulfate. ATP + Adenylyl sulfate <=> ADP + 3'-Phosphoadenylyl sulfate (R00509, EC 2.7.1.25). Catalysed by adenylylsulfate kinase: cysC (NWV12_17495).
(3) 3'-Phosphoadenylyl sulfate <=> Sulfite. Thioredoxin + 3'-Phosphoadenylyl sulfate <=> Thioredoxin disulfide + Sulfite + Adenosine 3',5'-bisphosphate (R02021, EC 1.8.4.8). Catalysed by phosphoadenosine phosphosulfate reductase: cysH (NWV12_17520).
(4) Sulfite <=> Hydrogen sulfide. Hydrogen sulfide + 3 NADP+ + 3 H2O <=> Sulfite + 3 NADPH + 3 H+ (R00858, EC 1.8.1.2). Catalysed by sulfite reductase (NADPH) flavoprotein alpha-component: cysJ (NWV12_17530); sulfite reductase (NADPH) hemoprotein beta-component: cysI (NWV12_17525).

## Reaction sequence 2 (genes listed for only part of it)
(1) beta-D-Glucose 6-phosphate <=> D-Glucono-1,5-lactone 6-phosphate. beta-D-Glucose 6-phosphate + NADP+ <=> D-Glucono-1,5-lactone 6-phosphate + NADPH + H+ (R02736, EC 1.1.1.363, 1.1.1.49). Catalysed by glucose-6-phosphate 1-dehydrogenase: zwf (NWV12_13455).
(2) D-Glucono-1,5-lactone 6-phosphate <=> 6-Phospho-D-gluconate. Reaction R02035.
(3) 6-Phospho-D-gluconate <=> 2-Dehydro-3-deoxy-6-phospho-D-gluconate. 6-Phospho-D-gluconate <=> 2-Dehydro-3-deoxy-6-phospho-D-gluconate + H2O (R02036, EC 4.2.1.12). Catalysed by phosphogluconate dehydratase: edd (NWV12_13450).
(4) 2-Dehydro-3-deoxy-6-phospho-D-gluconate <=> D-Glyceraldehyde 3-phosphate + Pyruvate (R05605, EC 4.1.2.14). Catalysed by 2-dehydro-3-deoxyphosphogluconate aldolase / (4S)-4-hydroxy-2-oxoglutarate aldolase: kdgA (NWV12_13445).

## Reaction sequence 3
(1) Nitrate <=> Nitrite. Nitrite + Acceptor + H2O <=> Nitrate + Reduced acceptor (R00798, EC 1.7.99.-). Catalysed by nitrate reductase / nitrite oxidoreductase, beta subunit: narH (NWV12_12770); nitrate reductase gamma subunit: narI (NWV12_12760).
(2) Nitrite <=> Ammonia. Ammonia + 3 NAD+ + 2 H2O <=> Nitrite + 3 NADH + 3 H+ (R00787, EC 1.7.1.4). Catalysed by nitrite reductase [NAD(P)H]: nirB (NWV12_12805). Alternatively: Ammonia + 3 NADP+ + 2 H2O <=> Nitrite + 3 NADPH + 3 H+ (R00789, EC 1.7.1.4). Catalysed by nitrite reductase [NAD(P)H]: nirB.

## Reaction sequence 4
(1) Acetyl-CoA <=> Acetyl phosphate. Acetyl-CoA + Orthophosphate <=> CoA + Acetyl phosphate (R00230, EC 2.3.1.8). Catalysed by phosphate acetyltransferase: pta (NWV12_15375).
(2) Acetyl phosphate <=> Acetate. ATP + Acetate <=> ADP + Acetyl phosphate (R00315, EC 2.7.2.1). Catalysed by acetate kinase: ackA (NWV12_15370).

## Reaction sequence 5
(1) Phosphoenolpyruvate + CO2 <=> Oxaloacetate. Orthophosphate + Oxaloacetate <=> H2O + Phosphoenolpyruvate + CO2 (R00345, EC 4.1.1.31). Catalysed by phosphoenolpyruvate carboxylase: ppc (NWV12_21435).
(2) Oxaloacetate <=> (S)-Malate. (S)-Malate + NAD+ <=> Oxaloacetate + NADH + H+ (R00342, EC 1.1.1.37). Catalysed by malate dehydrogenase: mdh (NWV12_19715).

## Reaction sequence 6 (genes listed for only part of it)
(1) Acetyl-CoA <=> Pyruvate. 2 Reduced ferredoxin + Acetyl-CoA + CO2 + 2 H+ <=> 2 Oxidized ferredoxin + Pyruvate + CoA (R01196, EC 1.2.7.1). Catalysed by pyruvate-ferredoxin/flavodoxin oxidoreductase: nifJ (NWV12_11940). Alternatively: Pyruvate + CoA + Oxidized flavodoxin <=> Acetyl-CoA + CO2 + Reduced flavodoxin (R10866, EC 1.2.8.1). Catalysed by pyruvate-ferredoxin/flavodoxin oxidoreductase: nifJ.
(2) Pyruvate <=> Phosphoenolpyruvate. Reaction R00199 or R00206.
(3) Phosphoenolpyruvate <=> Oxaloacetate. Reaction R00345 (ppc), as in step 1 of reaction sequence 5.
(4) Oxaloacetate <=> (S)-Malate. Reaction R00342 (mdh), as in step 2 of reaction sequence 5.
(5) (S)-Malate <=> Fumarate. (S)-Malate <=> Fumarate + H2O (R01082, EC 4.2.1.2). Catalysed by fumarate hydratase D: fumD (NWV12_09210); fumarate hydratase, class I: fumA (NWV12_09515), fumA (NWV12_14110); fumarate hydratase, class II: fumC (NWV12_09520).
(6) Fumarate <=> Succinate. Quinone + Succinate <=> Hydroquinone + Fumarate (R02164, EC 1.3.5.1). Catalysed by succinate dehydrogenase flavoprotein subunit: sdhA (NWV12_06075); succinate dehydrogenase iron-sulfur subunit: sdhB (NWV12_06080); succinate dehydrogenase membrane anchor subunit: sdhD (NWV12_06070); succinate dehydrogenase flavoprotein subunit: frdA (NWV12_01915); succinate dehydrogenase subunit C: frdC (NWV12_01905); succinate dehydrogenase subunit D: frdD (NWV12_01900).
(7) Succinate <=> Succinyl-CoA. ATP + Succinate + CoA <=> ADP + Orthophosphate + Succinyl-CoA (R00405, EC 6.2.1.5). Catalysed by succinyl-CoA synthetase alpha subunit: sucD (NWV12_06100); succinyl-CoA synthetase beta subunit: sucC (NWV12_06095).
(8) Succinyl-CoA <=> 2-Oxoglutarate. Reaction R01197.
(9) 2-Oxoglutarate <=> Isocitrate. Isocitrate + NADP+ <=> 2-Oxoglutarate + CO2 + NADPH + H+ (R00267, EC 1.1.1.42). Catalysed by isocitrate dehydrogenase: icd (NWV12_08310).
(10) Isocitrate <=> cis-Aconitate. Isocitrate <=> cis-Aconitate + H2O (R01900, EC 4.2.1.3). Catalysed by aconitate hydratase 2 / 2-methylisocitrate dehydratase: acnB (NWV12_03565).
(11) cis-Aconitate <=> Citrate. Citrate <=> cis-Aconitate + H2O (R01325, EC 4.2.1.3). Catalysed by aconitate hydratase 2 / 2-methylisocitrate dehydratase: acnB.
(12) Citrate <=> (3S)-Citryl-CoA. Reaction R01322.
(13) (3S)-Citryl-CoA <=> Oxaloacetate + Acetyl-CoA. Reaction R00354.

## Reaction sequence 7 (genes listed for only part of it)
(1) beta-D-Glucose 6-phosphate <=> D-Glucono-1,5-lactone 6-phosphate. Reaction R02736 (zwf), as in step 1 of reaction sequence 2. Alternatively: beta-D-Glucose 6-phosphate + NAD+ <=> D-Glucono-1,5-lactone 6-phosphate + NADH + H+ (R10907, EC 1.1.1.363). Catalysed by glucose-6-phosphate 1-dehydrogenase: zwf.
(2) D-Glucono-1,5-lactone 6-phosphate <=> 6-Phospho-D-gluconate. Reaction R02035.
(3) 6-Phospho-D-gluconate <=> D-Ribulose 5-phosphate. 6-Phospho-D-gluconate + NADP+ <=> D-Ribulose 5-phosphate + CO2 + NADPH + H+ (R01528, EC 1.1.1.44). Catalysed by 6-phosphogluconate dehydrogenase: gndA (NWV12_14415). Alternatively: 6-Phospho-D-gluconate + NAD+ <=> D-Ribulose 5-phosphate + CO2 + NADH + H+ (R10221, EC 1.1.1.343). Catalysed by 6-phosphogluconate dehydrogenase: gndA.
(4) D-Ribulose 5-phosphate <=> D-Xylulose 5-phosphate. Reaction R01529.
(5) From the product of step 3: D-Ribulose 5-phosphate <=> D-Ribose 5-phosphate. D-Ribose 5-phosphate <=> D-Ribulose 5-phosphate (R01056, EC 5.3.1.6). Catalysed by ribose 5-phosphate isomerase A: rpiA (NWV12_18265).
(6) D-Ribose 5-phosphate + D-Xylulose 5-phosphate <=> Sedoheptulose 7-phosphate + D-Glyceraldehyde 3-phosphate. Reaction R01641.
(7) Sedoheptulose 7-phosphate + D-Glyceraldehyde 3-phosphate <=> D-Erythrose 4-phosphate + D-Fructose 6-phosphate (R08575, EC 2.2.1.2). Catalysed by transaldolase: tal (NWV12_03105), tal (NWV12_16035).
(8) D-Erythrose 4-phosphate + D-Xylulose 5-phosphate <=> D-Fructose 6-phosphate + D-Glyceraldehyde 3-phosphate. Reaction R01067.
(9) D-Fructose 6-phosphate <=> alpha-D-Glucose 6-phosphate. alpha-D-Glucose 6-phosphate <=> D-Fructose 6-phosphate (R13199, EC 5.3.1.9). Catalysed by glucose-6-phosphate isomerase: pgi (NWV12_01175).
(10) alpha-D-Glucose 6-phosphate <=> beta-D-Glucose 6-phosphate (R02739, EC 5.3.1.9). Catalysed by glucose-6-phosphate isomerase: pgi.

## Reaction sequence 8 (genes listed for only part of it)
(1) CO2 + D-Ribulose 1,5-bisphosphate <=> 3-Phospho-D-glycerate. Reaction R00024.
(2) 3-Phospho-D-glycerate <=> 3-Phospho-D-glyceroyl phosphate. ATP + 3-Phospho-D-glycerate <=> ADP + 3-Phospho-D-glyceroyl phosphate (R01512, EC 2.7.2.3). Catalysed by phosphoglycerate kinase: pgk (NWV12_18295).
(3) 3-Phospho-D-glyceroyl phosphate <=> D-Glyceraldehyde 3-phosphate. D-Glyceraldehyde 3-phosphate + Orthophosphate + NAD+ <=> 3-Phospho-D-glyceroyl phosphate + NADH + H+ (R01061, EC 1.2.1.12). Catalysed by glyceraldehyde 3-phosphate dehydrogenase (phosphorylating): gapA (NWV12_08690), gap (NWV12_10685), gap (NWV12_13100).
(4) D-Glyceraldehyde 3-phosphate <=> Glycerone phosphate (R01015, EC 5.3.1.1). Catalysed by triosephosphate isomerase (TIM): tpiA (NWV12_21555).
(5) D-Glyceraldehyde 3-phosphate + Glycerone phosphate <=> D-Fructose 1,6-bisphosphate. D-Fructose 1,6-bisphosphate <=> Glycerone phosphate + D-Glyceraldehyde 3-phosphate (R01068, EC 4.1.2.13). Catalysed by fructose-bisphosphate aldolase, class I: fbaB (NWV12_14660).
(6) D-Fructose 1,6-bisphosphate <=> D-Fructose 6-phosphate. D-Fructose 1,6-bisphosphate + H2O <=> D-Fructose 6-phosphate + Orthophosphate (R00762, EC 3.1.3.11). Catalysed by fructose-1,6-bisphosphatase II: glpX (NWV12_21535); fructose-1,6-bisphosphatase I: fbp (NWV12_02225).
(7) D-Fructose 6-phosphate + D-Glyceraldehyde 3-phosphate <=> D-Erythrose 4-phosphate + D-Xylulose 5-phosphate. Reaction R01067.
(8) D-Erythrose 4-phosphate + Glycerone phosphate <=> Sedoheptulose 1,7-bisphosphate. Sedoheptulose 1,7-bisphosphate <=> Glycerone phosphate + D-Erythrose 4-phosphate (R01829, EC 4.1.2.13). Catalysed by fructose-bisphosphate aldolase, class I: fbaB.
(9) From the product of step 7: D-Erythrose 4-phosphate + D-Fructose 6-phosphate <=> Sedoheptulose 7-phosphate + D-Glyceraldehyde 3-phosphate. Reaction R08575 (tal), as in step 7 of reaction sequence 7.
(10) From the product of step 8: Sedoheptulose 1,7-bisphosphate <=> Sedoheptulose 7-phosphate. Reaction R01845.
(11) Sedoheptulose 7-phosphate + D-Glyceraldehyde 3-phosphate <=> D-Ribose 5-phosphate + D-Xylulose 5-phosphate. Reaction R01641.
(12) D-Ribose 5-phosphate <=> D-Ribulose 5-phosphate. Reaction R01056 (rpiA), as in step 5 of reaction sequence 7.
(13) From the product of step 11: D-Xylulose 5-phosphate <=> D-Ribulose 5-phosphate. Reaction R01529.
(14) D-Ribulose 5-phosphate <=> D-Ribulose 1,5-bisphosphate. Reaction R01523.

## Reaction sequence 9 (genes listed for only part of it)
(1) Phenylacetic acid <=> Phenylacetyl-CoA. ATP + Phenylacetic acid + CoA <=> AMP + Diphosphate + Phenylacetyl-CoA (R02539, EC 6.2.1.30). Catalysed by phenylacetate-CoA ligase: paaF (NWV12_10395).
(2) Phenylacetyl-CoA <=> 2-(1,2-Epoxy-1,2-dihydrophenyl)acetyl-CoA. Phenylacetyl-CoA + Oxygen + NADPH + H+ <=> 2-(1,2-Epoxy-1,2-dihydrophenyl)acetyl-CoA + H2O + NADP+ (R09838, EC 1.14.13.149). Catalysed by ring-1,2-phenylacetyl-CoA epoxidase subunit PaaA: paaA (NWV12_10345); ring-1,2-phenylacetyl-CoA epoxidase subunit PaaB: paaB (NWV12_10350); ring-1,2-phenylacetyl-CoA epoxidase subunit PaaC: paaC (NWV12_10355); ring-1,2-phenylacetyl-CoA epoxidase subunit PaaD: paaJ (NWV12_10360); ring-1,2-phenylacetyl-CoA epoxidase subunit PaaE: paaK (NWV12_10365).
(3) 2-(1,2-Epoxy-1,2-dihydrophenyl)acetyl-CoA <=> 2-Oxepin-2(3H)-ylideneacetyl-CoA (R09837, EC 5.3.3.18). Catalysed by 2-(1,2-epoxy-1,2-dihydrophenyl)acetyl-CoA isomerase: paaG (NWV12_10375).
(4) 2-Oxepin-2(3H)-ylideneacetyl-CoA <=> 3-Oxo-5,6-dehydrosuberyl-CoA semialdehyde. Reaction R09836.
(5) 3-Oxo-5,6-dehydrosuberyl-CoA semialdehyde <=> 3-Oxo-5,6-dehydrosuberyl-CoA. Reaction R09820.
(6) 3-Oxo-5,6-dehydrosuberyl-CoA <=> 5-Carboxy-2-pentenoyl-CoA. 3-Oxo-5,6-dehydrosuberyl-CoA + CoA <=> 5-Carboxy-2-pentenoyl-CoA + Acetyl-CoA (R09839, EC 2.3.1.223). Catalysed by 3-oxo-5,6-didehydrosuberyl-CoA/3-oxoadipyl-CoA thiolase: pcaF (NWV12_10390); 2-(1,2-epoxy-1,2-dihydrophenyl)acetyl-CoA isomerase: paaG.
(7) 5-Carboxy-2-pentenoyl-CoA <=> (3S)-3-Hydroxyadipyl-CoA. 5-Carboxy-2-pentenoyl-CoA + H2O <=> (3S)-3-Hydroxyadipyl-CoA (R06942, EC 4.2.1.17). Catalysed by 3-hydroxyacyl-CoA dehydrogenase / enoyl-CoA hydratase / 3-hydroxybutyryl-CoA epimerase: fadJ (NWV12_15595); 3-hydroxyacyl-CoA dehydrogenase / enoyl-CoA hydratase / 3-hydroxybutyryl-CoA epimerase / enoyl-CoA isomerase: fadB (NWV12_20970).
(8) (3S)-3-Hydroxyadipyl-CoA <=> 3-Oxoadipyl-CoA. (3S)-3-Hydroxyadipyl-CoA + NAD+ <=> 3-Oxoadipyl-CoA + NADH + H+ (R06941, EC 1.1.1.35). Catalysed by 3-hydroxyacyl-CoA dehydrogenase / enoyl-CoA hydratase / 3-hydroxybutyryl-CoA epimerase: fadJ; 3-hydroxyacyl-CoA dehydrogenase / enoyl-CoA hydratase / 3-hydroxybutyryl-CoA epimerase / enoyl-CoA isomerase: fadB.
(9) 3-Oxoadipyl-CoA <=> Succinyl-CoA. Succinyl-CoA + Acetyl-CoA <=> CoA + 3-Oxoadipyl-CoA (R00829, EC 2.3.1.16, 2.3.1.174). Catalysed by acetyl-CoA acyltransferase: fadI (NWV12_15600), fadA (NWV12_20975); 3-oxo-5,6-didehydrosuberyl-CoA/3-oxoadipyl-CoA thiolase: pcaF.

## Reaction sequence 10 (genes listed for only part of it)
(1) 3,4-Dihydroxyphenylacetate <=> 2-Hydroxy-5-carboxymethylmuconate semialdehyde. 3,4-Dihydroxyphenylacetate + Oxygen <=> 2-Hydroxy-5-carboxymethylmuconate semialdehyde (R03303, EC 1.13.11.15). Catalysed by 3,4-dihydroxyphenylacetate 2,3-dioxygenase: hpaD (NWV12_02770).
(2) 2-Hydroxy-5-carboxymethylmuconate semialdehyde <=> 5-Carboxymethyl-2-hydroxymuconate. 2-Hydroxy-5-carboxymethylmuconate semialdehyde + NAD+ + H2O <=> 5-Carboxymethyl-2-hydroxymuconate + NADH + H+ (R04418, EC 1.2.1.60). Catalysed by 5-carboxymethyl-2-hydroxymuconic-semialdehyde dehydrogenase: hpaE (NWV12_02775).
(3) 5-Carboxymethyl-2-hydroxymuconate <=> 5-Carboxy-2-oxohept-3-enedioate. Reaction R04379.
(4) 5-Carboxy-2-oxohept-3-enedioate <=> 2-Hydroxyhepta-2,4-dienedioate. 5-Carboxy-2-oxohept-3-enedioate <=> 2-Hydroxyhepta-2,4-dienedioate + CO2 (R04380, EC 4.1.1.68). Catalysed by 5-oxopent-3-ene-1,2,5-tricarboxylate decarboxylase / 2-hydroxyhepta-2,4-diene-1,7-dioate isomerase: hpaG (NWV12_02780).
(5) 2-Hydroxyhepta-2,4-dienedioate <=> 2-Oxohept-3-enedioate. 2-Oxohept-3-enedioate <=> 2-Hydroxyhepta-2,4-dienedioate (R04134, EC 5.3.3.-). Catalysed by 5-oxopent-3-ene-1,2,5-tricarboxylate decarboxylase / 2-hydroxyhepta-2,4-diene-1,7-dioate isomerase: hpaG.

## Further reactions
* Acetyl-CoA <=> Malonyl-CoA. ATP + Acetyl-CoA + HCO3- <=> ADP + Orthophosphate + Malonyl-CoA (R00742, EC 6.4.1.2). Catalysed by acetyl-CoA carboxylase, biotin carboxylase subunit: accC (NWV12_19830); acetyl-CoA carboxylase carboxyl transferase subunit beta: accD (NWV12_15510); acetyl-CoA carboxylase biotin carboxyl carrier protein: accB (NWV12_19825).
* 3-Hydroxypropionyl-CoA <=> Propenoyl-CoA. 3-Hydroxypropionyl-CoA <=> Propenoyl-CoA + H2O (R03045, EC 4.2.1.17). Catalysed by 3-hydroxyacyl-CoA dehydrogenase / enoyl-CoA hydratase / 3-hydroxybutyryl-CoA epimerase: fadJ; 3-hydroxyacyl-CoA dehydrogenase / enoyl-CoA hydratase / 3-hydroxybutyryl-CoA epimerase / enoyl-CoA isomerase: fadB.
* Crotonoyl-CoA <=> (S)-3-Hydroxybutanoyl-CoA. (S)-3-Hydroxybutanoyl-CoA <=> Crotonoyl-CoA + H2O (R03026, EC 4.2.1.17). Catalysed by 3-hydroxyacyl-CoA dehydrogenase / enoyl-CoA hydratase / 3-hydroxybutyryl-CoA epimerase: fadJ; 3-hydroxyacyl-CoA dehydrogenase / enoyl-CoA hydratase / 3-hydroxybutyryl-CoA epimerase / enoyl-CoA isomerase: fadB.
* (S)-3-Hydroxybutanoyl-CoA <=> Acetoacetyl-CoA. (S)-3-Hydroxybutanoyl-CoA + NAD+ <=> Acetoacetyl-CoA + NADH + H+ (R01975, EC 1.1.1.35). Catalysed by 3-hydroxyacyl-CoA dehydrogenase / enoyl-CoA hydratase / 3-hydroxybutyryl-CoA epimerase: fadJ; 3-hydroxyacyl-CoA dehydrogenase / enoyl-CoA hydratase / 3-hydroxybutyryl-CoA epimerase / enoyl-CoA isomerase: fadB.
* Acetoacetyl-CoA <=> Acetyl-CoA. 2 Acetyl-CoA <=> CoA + Acetoacetyl-CoA (R00238, EC 2.3.1.16). Catalysed by acetyl-CoA acyltransferase: fadI, fadA.
* 2-Hydroxymuconate <=> gamma-Oxalocrotonate (R03966, EC 5.3.2.6). Catalysed by 4-oxalocrotonate tautomerase: pptA (NWV12_11740).
* Acetaldehyde <=> Acetyl-CoA. Acetaldehyde + CoA + NAD+ <=> Acetyl-CoA + NADH + H+ (R00228, EC 1.2.1.10). Catalysed by acetaldehyde dehydrogenase / alcohol dehydrogenase: adhE (NWV12_12690).
* 2-Hydroxy-5-methyl-cis,cis-muconate <=> 2-Oxo-5-methyl-cis-muconate (R05389, EC 5.3.2.6). Catalysed by 4-oxalocrotonate tautomerase: pptA.
* Isocitrate <=> Oxalosuccinate. Isocitrate + NADP+ <=> Oxalosuccinate + NADPH + H+ (R01899, EC 1.1.1.42). Catalysed by isocitrate dehydrogenase: icd.
* Oxalosuccinate <=> 2-Oxoglutarate. Oxalosuccinate <=> 2-Oxoglutarate + CO2 (R00268, EC 1.1.1.42). Catalysed by isocitrate dehydrogenase: icd.
* 2-Oxoglutarate <=> L-Glutamate. L-Glutamate + NADP+ + H2O <=> 2-Oxoglutarate + Ammonia + NADPH + H+ (R00248, EC 1.4.1.13, 1.4.1.4). Catalysed by glutamate dehydrogenase (NADP+): gdhA (NWV12_08735); glutamate synthase (NADPH) large chain: gltB (NWV12_19665); glutamate synthase (NADPH) small chain: gltD (NWV12_19670).
* Hydroxypyruvate <=> D-Glycerate. D-Glycerate + NAD+ <=> Hydroxypyruvate + NADH + H+ (R01388, EC 1.1.1.81). Catalysed by glyoxylate/hydroxypyruvate/2-ketogluconate reductase: ghrB (NWV12_00840); glyoxylate/hydroxypyruvate reductase: ghrA (NWV12_07810).
* 2-Phospho-D-glycerate <=> Phosphoenolpyruvate. 2-Phospho-D-glycerate <=> Phosphoenolpyruvate + H2O (R00658, EC 4.2.1.11). Catalysed by enolase 1/2/3: eno (NWV12_17565).
* Acetate <=> Acetyl-CoA. ATP + Acetate + CoA <=> AMP + Diphosphate + Acetyl-CoA (R00235, EC 6.2.1.1). Catalysed by acetyl-CoA synthetase: acs (NWV12_01595).
* CO2 <=> Formate. CO2 + Hydrogen <=> Formate (R12754, EC 1.17.98.5). Catalysed by formate dehydrogenase (hydrogenase) / hydrogen-dependent carbon dioxide reductase: fdhF (NWV12_01615), fdhF (NWV12_09110).
* 10-Formyltetrahydrofolate <=> 5,10-Methenyltetrahydrofolate. 5,10-Methenyltetrahydrofolate + H2O <=> 10-Formyltetrahydrofolate + H+ (R01655, EC 3.5.4.9). Catalysed by methylenetetrahydrofolate dehydrogenase (NADP+) / methenyltetrahydrofolate cyclohydrolase: folD (NWV12_05130).
* 5,10-Methenyltetrahydrofolate <=> 5,10-Methylenetetrahydrofolate. 5,10-Methylenetetrahydrofolate + NADP+ <=> 5,10-Methenyltetrahydrofolate + NADPH (R01220, EC 1.5.1.5). Catalysed by methylenetetrahydrofolate dehydrogenase (NADP+) / methenyltetrahydrofolate cyclohydrolase: folD.
* 5,10-Methylenetetrahydrofolate <=> 5-Methyltetrahydrofolate. 5-Methyltetrahydrofolate + NAD+ <=> 5,10-Methylenetetrahydrofolate + NADH + H+ (R07168, EC 1.5.1.54). Catalysed by methylenetetrahydrofolate reductase (NADH): metF (NWV12_21460).
* Cadaverine <=> 5-Aminopentanal. Cadaverine + 2-Oxoglutarate <=> 5-Aminopentanal + L-Glutamate (R12214, EC 2.6.1.82). Catalysed by putrescine aminotransferase: ygjG (NWV12_19070).
* 5-Aminopentanal <=> 5-Aminopentanoate. 5-Aminopentanal + NAD+ + H2O <=> 5-Aminopentanoate + NADH + H+ (R12215, EC 1.2.1.19). Catalysed by aminobutyraldehyde dehydrogenase: patD (NWV12_11880).
* (2R)-3-Sulfolactate <=> 3-Sulfopyruvate. (2R)-3-Sulfolactate + NAD+ <=> 3-Sulfopyruvate + NADH + H+ (R07136, EC 1.1.1.37). Catalysed by malate dehydrogenase: mdh.
* L-Aspartate <=> 4-Phospho-L-aspartate. ATP + L-Aspartate <=> ADP + 4-Phospho-L-aspartate (R00480, EC 2.7.2.4). Catalysed by aspartate kinase: lysC (NWV12_01170); bifunctional aspartokinase / homoserine dehydrogenase 1: thrA (NWV12_03075).
* 4-Phospho-L-aspartate <=> L-Aspartate 4-semialdehyde. L-Aspartate 4-semialdehyde + Orthophosphate + NADP+ <=> 4-Phospho-L-aspartate + NADPH + H+ (R02291, EC 1.2.1.11). Catalysed by aspartate-semialdehyde dehydrogenase: asd (NWV12_20540).
* L-Ribulose 5-phosphate <=> D-Xylulose 5-phosphate (R05850, EC 5.1.3.4). Catalysed by L-ribulose-5-phosphate 4-epimerase: araD (NWV12_03265).
* D-Galacturonate <=> D-Tagaturonate (R01983, EC 5.3.1.12). Catalysed by glucuronate isomerase: uxaC (NWV12_19165).
* D-Fructose 6-phosphate <=> D-Fructose 1,6-bisphosphate. ATP + D-Fructose 6-phosphate <=> ADP + D-Fructose 1,6-bisphosphate (R00756, EC 2.7.1.11). Catalysed by 6-phosphofructokinase 1: pfkA (NWV12_21575); 6-phosphofructokinase 2: pfkB (NWV12_08910).
* Oxaloacetate <=> Phosphoenolpyruvate. ATP + Oxaloacetate <=> ADP + Phosphoenolpyruvate + CO2 (R00341, EC 4.1.1.49). Catalysed by phosphoenolpyruvate carboxykinase (ATP): pckA (NWV12_20415).
* Nitrate <=> Nitrite. Nitrate + Hydroquinone <=> Nitrite + Quinone + H2O (R09497, EC 1.7.5.1). Catalysed by nitrate reductase / nitrite oxidoreductase, beta subunit: narH; nitrate reductase gamma subunit: narI.
* (Z)-But-2-ene-1,2,3-tricarboxylate <=> (2S,3R)-3-Hydroxybutane-1,2,3-tricarboxylate. (2S,3R)-3-Hydroxybutane-1,2,3-tricarboxylate <=> (Z)-But-2-ene-1,2,3-tricarboxylate + H2O (R04425, EC 4.2.1.99). Catalysed by aconitate hydratase 2 / 2-methylisocitrate dehydratase: acnB.
* Acetaldehyde <=> Acetate. Acetaldehyde + NADP+ + H2O <=> Acetate + NADPH + H+ (R00711, EC 1.2.1.-). Catalysed by aldehyde dehydrogenase: aldB (NWV12_00710).
* Glycolate <=> Glyoxylate. Glycolate + NADP+ <=> Glyoxylate + NADPH + H+ (R00465, EC 1.1.1.79). Catalysed by glyoxylate/hydroxypyruvate/2-ketogluconate reductase: ghrB; glyoxylate/hydroxypyruvate reductase: ghrA.
* Pyruvate <=> Phosphoenolpyruvate. ATP + Pyruvate <=> ADP + Phosphoenolpyruvate (R00200, EC 2.7.1.40). Catalysed by pyruvate kinase: pykF (NWV12_09180), pyk (NWV12_13465).
* Pyruvate <=> Acetyl-CoA. Pyruvate + CoA + NAD+ <=> Acetyl-CoA + CO2 + NADH + H+ (R00209, EC 1.2.1.104). Catalysed by pyruvate dehydrogenase E1 component: aceE (NWV12_03540); dihydrolipoyl dehydrogenase: lpdA (NWV12_03550); pyruvate dehydrogenase E2 component (dihydrolipoyllysine-residue acetyltransferase): aceF (NWV12_03545).
* Pyruvate <=> Acetyl-CoA. Acetyl-CoA + Formate <=> CoA + Pyruvate (R00212, EC 2.3.1.54). Catalysed by formate C-acetyltransferase: pflB (NWV12_07120), pflB (NWV12_19240).
* Pyruvate + Succinate semialdehyde <=> 2,4-Dihydroxyhept-2-enedioate. Succinate semialdehyde + Pyruvate <=> 2,4-Dihydroxyhept-2-enedioate (R01647, EC 4.1.2.52). Catalysed by 4-hydroxy-2-oxoheptanedioate aldolase: hpaI (NWV12_02755).

This pathway is Microbial metabolism in diverse environments - Enterobacter sp. Crenshaw.
KEGG pathway entc01120
Class: Pathway map
